Toluene degradation in Chlamydia pneumoniae TW-183
Subsystem of 182082.4 (emmamglass/PATHGENN), a genome-scale metabolic model of Chlamydia pneumoniae TW-183. It holds 5 reactions and 2 genes.
The model file names no subsystems; reactions are grouped by the subsystem or pathway that their identifiers have in BiGG, VMH, KEGG or MetaCyc, so a group may be only a fragment of its pathway.
Gene identifiers with a prefix, such as dih:G7047_13310, appear to be sequence matches in KEGG and can belong to other species.

- Phenylcarbinol + H2O + Oxidizedferredoxin <-> O2 + 2 H+ + Toluol + Reducedferredoxin in the cytosol. toluene, ferredoxin:oxygen oxidoreductase (EC 1.14.13.-, 1.14.15.-), encoded by dih:G7047_13310.
- Toluol + NADPH + O2 + H+ -> o-Cresol + H2O + NADP in the cytosol. Toluene,NADPH:oxogen oxidoreductase (2-hydroxylating) (EC 1.14.13.7), encoded by acc:BDGL_000470.
- NADPH + O2 + H+ + o-Cresol -> 3-Methylcatechol + H2O + NADP in the cytosol. o-Cresol,NADPH:oxogen oxidoreductase (2-hydroxylating) (EC 1.14.13.7), encoded by acc:BDGL_000470.
- NADPH + O2 + H+ + Toluol -> m-Cresol + H2O + NADP in the cytosol. Toluene,Nadph:Oxogen Oxidoreductase (3-Hydroxylating) (EC 1.14.13.-), encoded by dih:G7047_13310.
- H2O + NADP + p-Hydroxybenzaldehyde -> NADPH + 2 H+ + 4-Hydroxybenzoate in the cytosol. 4-Hydroxybenzaldehyde:NADP+ oxidoreductase (EC 1.2.1.7), no gene assigned.

Genes: acc:BDGL_000470, dih:G7047_13310